C1M14 (sirno/niche_expansion_data), a genome-scale metabolic model of an organism or community that the file does not name: subsystems with one or two reactions
The model file names no subsystems; reactions are grouped by the subsystem or pathway that their identifiers have in BiGG, VMH, KEGG or MetaCyc, so a group may be only a fragment of its pathway.

- CoA + 3-Oxoadipyl-CoA -> Acetyl-CoA + Succinyl-CoA in the cytosol. 3-oxoadipyl-CoA thiolase (EC 2.3.1.174), no gene assigned.
Subsystem: Benzoate degradation

- 4-Aminobutanal + H2O + NADP+ -> 4-Aminobutanoate + 2 H+ + NADPH in the cytosol. 4-Aminobutyraldehyde:NAD+ oxidoreductase (EC 1.2.1.3), encoded by SEED_fig_6666666_289154_peg_2658.
Subsystem: Urea cycle and metabolism of amino groups

- CoA + H2O -> 2 H+ + Pantetheine 4'-phosphate + Adenosine 3',5'-bisphosphate in the cytosol. Acyl Carrier Protein Synthase (EC 3.6.1.-), encoded by SEED_fig_6666666_289154_peg_1884.
- D-4'-Phosphopantothenate + CTP + L-Cysteine -> N-((R)-4-Phosphopantothenoyl)-L-cysteine + CDP + H+ + Phosphate in the cytosol. Phosphopantothenate-cysteine ligase (EC 6.3.2.5), encoded by SEED_fig_6666666_289154_peg_2565.
Subsystem: Vitamins and Cofactor Biosynthesis

- 5-amino-1-(5-phospho-D-ribosyl)imidazole + H2O -> 4-Amino-5-hydroxymethyl-2-methylpyrimidine + Glycolaldehyde + 0.5 O2 + Phosphate in the cytosol. 4 amino 5 hydroxymethyl 2 methylpyrimidine synthetase, no gene assigned.
Subsystem: Coenzymes and prosthetic groups

- 5-amino-1-(5-phospho-D-ribosyl)imidazole + ATP + CO2 + H2O -> 5-amino-1-(5-phospho-D-ribosyl)imidazole-4-carboxylate + ADP + 2 H+ + Phosphate in the cytosol. Phosphoribosylaminoimidazole carboxylase  ATP dependent, encoded by SEED_fig_6666666_289154_peg_2410.
Subsystem: Purine metabolism (De novo)

- 5-amino-1-(5-phospho-D-ribosyl)imidazole + CO2 <-> 5-amino-1-(5-phospho-D-ribosyl)imidazole-4-carboxylate + H+ in the cytosol. Phosphoribosylaminoimidazole carboxylase (EC 4.1.1.21), encoded by SEED_fig_6666666_289154_peg_2410 and SEED_fig_6666666_289154_peg_2411.
Subsystem: IMP Biosynthesis

- 2-Oxoglutarate + D-Alanine <-> D-Glutamate + Pyruvate in the cytosol. D-alanine transaminase (EC 2.6.1.21), encoded by SEED_fig_6666666_289154_peg_1706.
Subsystem: Stickland Reaction

- Formaldehyde + H2O + NAD+ -> Formate + 2 H+ + NADH in the cytosol. Aldehyde dehydrogenase  formaldehyde  NAD (EC 1.2.1.46), encoded by SEED_fig_6666666_289154_peg_2794.
Subsystem: Redox Metabolism

- ATP [cytosol] + H2O [cytosol] + L-Arginine [extracellular space] -> ADP [cytosol] + L-Arginine [cytosol] + H+ [cytosol] + Phosphate [cytosol]. L-arginine transport via ABC system (EC 3.6.3.21), encoded by SEED_fig_6666666_289154_peg_2740 or (SEED_fig_6666666_289154_peg_1643 and SEED_fig_6666666_289154_peg_218).
- ATP [cytosol] + H2O [cytosol] + L-Lysine [extracellular space] -> ADP [cytosol] + H+ [cytosol] + L-Lysine [cytosol] + Phosphate [cytosol]. L-lysine transport via ABC system (EC 3.6.3.21), encoded by SEED_fig_6666666_289154_peg_2740.
Subsystem: ATP-driven transport

- 2 H+ [cytosol] + 2 Ferricytochrome c-553 [cytosol] + Menaquinol 6 [cytosol] -> 4 H+ [extracellular space] + Menaquinone 6 [cytosol] + 2 Ferrocytochrome c-553 [cytosol]. BC10 new, no gene assigned.
Subsystem: Respiratory chain

- Betaine aldehyde + H2O + NADP+ -> Glycine betaine + 2 H+ + NADPH in the cytosol. Betaine-aldehyde dehydrogenase (EC 1.2.1.8), no gene assigned.
- H2O + Choline sulfate -> Choline + H+ + Sulfate in the cytosol. CHOLINE-SULFATASE-RXN (EC 3.1.6.6), encoded by SEED_fig_6666666_289154_peg_2280.
Subsystem: Alternate Carbon and Nitrogen source, Amines and Polyamines Metabolism

- 2 H+ + Hydrogen peroxide + 2 Ferrocytochrome c-553 -> 2 H2O + 2 Ferricytochrome c-553 in the cytosol. CCP (EC 1.11.1.5), encoded by SEED_fig_6666666_289154_peg_2663.
Subsystem: ROS Detoxification

- Phosphate + Cellobiose <-> D-Glucose 1-phosphate + D-Glucose in the cytosol. Cellobiose phosphorylase (EC 2.4.1.20), no gene assigned.
- 124 H2O + Celluose (n=500 repeating units, beta-1,4 glc) -> 125 Cellulose (n=4 repeating units) in the extracellular space. Endoglucanase (beta-1,4 glc) (extracellular), encoded by SEED_fig_6666666_289154_peg_1139.
Subsystem: Cellulose Metabolism

- Choline + NAD+ -> Betaine aldehyde + H+ + NADH in the cytosol. Choline dehydrogenase (EC 1.1.1.1), encoded by SEED_fig_6666666_289154_peg_1276.
- L-Alanine + Reduced glutathione -> Cys-Gly + 5 L Glutamyl L alanine in the cytosol. G glutamyltransferase (EC 2.3.2.2), encoded by SEED_fig_6666666_289154_peg_2419 or (SEED_fig_6666666_289154_peg_1726 and SEED_fig_6666666_289154_peg_547).
Subsystem: Other Amino Acid Metabolism

- Cyanate [extracellular space] + H+ [extracellular space] -> Cyanate [cytosol] + H+ [cytosol]. Cyanate transport via proton symport, no gene assigned.
- 3-(3-hydroxy-phenyl)propionate [extracellular space] + H+ [extracellular space] <-> 3-(3-hydroxy-phenyl)propionate [cytosol] + H+ [cytosol]. 3-(3-hydroxyphenyl)propionate transport via proton symport, reversible, no gene assigned.
Subsystem: Putative Transporters

- Dihydroneopterin -> Glycolaldehyde + 2 Amino 4 hydroxy 6 hydroxymethyl 7 8 dihydropteridine in the cytosol. Dihydroneopterin aldolase, encoded by SEED_fig_6666666_289154_peg_3047.
- 4-Aminobenzoate + 2 Amino 4 hydroxy 6 hydroxymethyl 7 8 dihydropteridine -> Dihydropteroate + H2O in the cytosol. Dihydropteroate synthase, encoded by SEED_fig_6666666_289154_peg_1978.
Subsystem: Folate biosynthesis

- (S)-Dihydroorotate + Menaquinone 6 <-> Orotate + Menaquinol 6 in the cytosol. DHORD3 (EC 1.3.3.1), no gene assigned.
Subsystem: UTP/CTP de novo Synthesis

- CoA + 2 H2O + 1,2-Dihydroxy-1,2-dihydrophenylacetyl-CoA -> (3S)-3-Hydroxyadipyl-CoA + Acetyl-CoA + H+ + H2 in the cytosol. 1,2-Dihydroxy-1,2-dihydrophenylacetyl-CoA Hydratase/Isomerase/Ketothiolase complex, encoded by SEED_fig_6666666_289154_peg_1725.
Subsystem: Phenylacetyl-CoA pathway

- 5,6-dihydrouracil + H2O -> H+ + N-Carbamoyl-beta-alanine in the cytosol. Dihydropyrimidinase (5,6-dihydrouracil) (EC 3.5.2.2), no gene assigned.
- 2 H+ + H2O + N-Carbamoyl-beta-alanine -> Beta-Alanine + CO2 + Ammonium in the cytosol. B-ureidopropionase (EC 3.5.1.6), encoded by SEED_fig_6666666_289154_peg_2627.
Subsystem: Pyrimidine catabolism

- GTP + 3 H2O -> Formate + 2 H+ + Diphosphate + 2 5 Diamino 6 hydroxy 4 5 phosphoribosylamino pyrimidine in the cytosol. GTP cyclohydrolase II, encoded by SEED_fig_6666666_289154_peg_2808 or SEED_fig_6666666_289154_peg_513 or SEED_fig_6666666_289154_peg_866.
- H+ + H2O + 2 5 Diamino 6 hydroxy 4 5 phosphoribosylamino pyrimidine -> 5-Amino-6-(5'-phosphoribosylamino)uracil + Ammonium in the cytosol. Diaminohydroxyphosphoribosylaminopyrimidine deaminase, no gene assigned.
Subsystem: Riboflavin metabolism

- H+ + NADH + 6,7-Dihydrobiopterin -> NAD+ + Tetrahydrobiopterin in the cytosol. 6,7-dihydropteridine reductase (EC 1.5.1.34), encoded by SEED_fig_6666666_289154_peg_1059.
Subsystem: Tetrahydrobiopterin

- D-Fructose 1-phosphate <-> Dihydroxyacetone phosphate + D-Glyceraldehyde in the cytosol. D Fructose 1 phosphate D glyceraldehyde 3 phosphate lyase (EC 4.1.2.13), no gene assigned.
Subsystem: Fructose and mannose metabolism

- 2 Flavodoxin semi oxidized + NADPH -> 2 Flavodoxin reduced + H+ + NADP+ in the cytosol. Flavodoxin reductase (NADPH), encoded by SEED_fig_6666666_289154_peg_1708 or SEED_fig_6666666_289154_peg_647.
Subsystem: Iron uptake and metabolism

- FMN + H+ + NADPH -> NADP+ + Flavin mononucleotide reduced in the cytosol. FMN reductase  NADPH dependent, no gene assigned.
Subsystem: Membrane bioenergetics

- H+ + NADP+ + 2 Reduced ferredoxin <-> NADPH + 2 Oxidized ferredoxin in the cytosol. Ferredoxin---NADP+ reductase (EC 1.18.1.2), no gene assigned.
Subsystem: Photosynthesis

- FAD [cytosol] + D-Gluconate [periplasm] <-> FADH2 [cytosol] + 2-Dehydro-D-gluconate [periplasm]. GADktpp (EC 1.1.99.3), encoded by SEED_fig_6666666_289154_peg_3483.
Subsystem: Glycolysis

- 5,6,7,8-Tetrahydrofolate + S Aminomethyldihydrolipoylprotein -> 5,10-Methylenetetrahydrofolate + Ammonium + Dihydrolipolprotein in the cytosol. Glycine cleavage complex (EC 2.1.2.10), no gene assigned.
Subsystem: One carbon pool by folate

- H2O + Xylan (4 backbone units, 1 glcur side chain) <-> D-Glucuronate + Xylotetraose in the cytosol. Alpha-glucuronidase, de-branching xylan, no gene assigned.
- 3 H2O + Xylotetraose <-> 4 D-Xylose in the cytosol. Exo-xylosidase, encoded by SEED_fig_6666666_289154_peg_3180.
Subsystem: Xylan Metabolism

- Hydroxymethylglutaryl CoA C27H39N7O20P3S -> Acetoacetate + Acetyl-CoA in the cytosol. Hydroxymethylglutaryl-CoA lyase (EC 4.1.3.4), encoded by SEED_fig_6666666_289154_peg_1166 or SEED_fig_6666666_289154_peg_691.
Subsystem: Terpenoid backbone biosynthesis

- Isocitrate + NAD+ <-> 2-Oxoglutarate + CO2 + NADH in the cytosol. Isocitrate dehydrogenase (NAD) (EC 1.1.1.41), encoded by SEED_fig_6666666_289154_peg_3269.
Subsystem: Citrate cycle (TCA cycle)

- Acetyl-CoA + 20 H+ + 7 Malonyl-CoA + 14 NADPH -> 7 CO2 + 8 CoA + 6 H2O + Hexadecanoate (n-C16:0) + 14 NADP+ in the cytosol. B-ketoacyl synthetase (palmitate, n-C16:0) (EC 2.3.1.85), encoded by (SEED_fig_6666666_289154_peg_1246 and SEED_fig_6666666_289154_peg_1493) or (SEED_fig_6666666_289154_peg_1496 and SEED_fig_6666666_289154_peg_2312).
Subsystem: Fatty acid elongation

- H+ + H2O + 5-Methylcytosine <-> Ammonium + Thymine in the cytosol. 5-Methylcytosine aminohydrolase (EC 3.5.4.1), encoded by SEED_fig_6666666_289154_peg_3314.
Subsystem: Nucleotide Metabolism

- 2-C-methyl-D-erythritol 2,4-cyclodiphosphate + H+ -> 1-hydroxy-2-methyl-2-(E)-butenyl 4-diphosphate + H2O in the cytosol. 2C-methyl-D-erythritol 2,4 cyclodiphosphate dehydratase, encoded by SEED_fig_6666666_289154_peg_955.
Subsystem: Polyprenyl Metabolism

- CoA + NAD+ + Propanal <-> H+ + NADH + Propanoyl-CoA in the cytosol. Methylmalonate-semialdehyde dehydrogenase (propanol) (EC 1.2.1.87), encoded by SEED_fig_6666666_289154_peg_1453.
Subsystem: 1 2 Propanediol Catabolism

- CoA + Malonate semialdehyde + NAD+ -> Acetyl-CoA + CO2 + NADH in the cytosol. Methylmalonate-semialdehyde dehydrogenase (malonic semialdehyde) (EC 1.2.1.27), encoded by SEED_fig_6666666_289154_peg_1453.
Subsystem: Inositol Metabolism

- H+ + 5,10-Methylenetetrahydrofolate + 2 NADH + Ferredoxin (oxidized form 4:2) <-> 5-Methyltetrahydrofolate + 2 NAD+ + Ferredoxin (reduced form 4:2) in the cytosol. 5,10-methylenetetrahydrofolate reductase (Ferredoxin) Electron bifurcating, no gene assigned.
Subsystem: Wood Ljungadhl Pathway

- H+ + Ammonia <-> Ammonium in the cytosol. Ammomnium proton dissociation, spontaneous (no gene).
Subsystem: Other

- ATP + H2O -> ADP + H+ + Phosphate in the cytosol. Nucleoside-triphosphatase (ATP) (EC 3.6.4.9), encoded by SEED_fig_6666666_289154_peg_1979 or SEED_fig_6666666_289154_peg_2388 or SEED_fig_6666666_289154_peg_445.
- ATP + H2O -> ADP + H+ + Phosphate in the cytosol. ATP maintenance requirement (EC 3.6.1.15, 3.6.1.3, 3.6.1.5), spontaneous (no gene).
Subsystem: Biomass and maintenance functions

- Nitrate + Reduced thioredoxin -> H2O + Nitrite + Oxidized thioredoxin in the cytosol. NTRARz, encoded by SEED_fig_6666666_289154_peg_3511.
Subsystem: Nitrite metabolism

- ATP + 2 H2O + 5-Oxoproline -> ADP + L-Glutamate + H+ + Phosphate in the cytosol. 5-Oxoproline amidohydrolase (ATP-hydrolysing) (ir) (EC 3.5.2.9), encoded by SEED_fig_6666666_289154_peg_1350 or SEED_fig_6666666_289154_peg_2798.
Subsystem: Glutathione metabolism

- ATP [cytosol] + H2O [cytosol] + Ornithine [extracellular space] -> ADP [cytosol] + H+ [cytosol] + Ornithine [cytosol] + Phosphate [cytosol]. Ornithine transport via ABC system (EC 3.6.3.21), encoded by SEED_fig_6666666_289154_peg_2740.
Subsystem: ORN transport

- H+ + Pyruvate + Lipoamide -> CO2 + S-Acetyldihydrolipoamide in the cytosol. Pyruvate dehydrogenase (lipoamide) (EC 1.2.4.1), encoded by SEED_fig_6666666_289154_peg_1204.
- CoA + S-Acetyldihydrolipoamide <-> Acetyl-CoA + Dihydrolipoamide in the cytosol. Pyruvate dehydrogenase (dihydrolipoamide) reversible (EC 2.3.1.12), no gene assigned.
Subsystem: Gluconeogenesis

- NAD+ + Dihydrolipoamide -> H+ + NADH + Lipoamide in the cytosol. Pyruvate dehydrogenase (dihydrolipoamide dehydrogenase) reversible (EC 1.8.1.4), encoded by SEED_fig_6666666_289154_peg_793.
Subsystem: TCA cycle

- H2 + O2 + Phenylacetyl-CoA -> 1,2-Dihydroxy-1,2-dihydrophenylacetyl-CoA in the cytosol. Phenylacetyl-CoA oxygenase/reductase, encoded by SEED_fig_6666666_289154_peg_962 or (SEED_fig_6666666_289154_peg_1357 and SEED_fig_6666666_289154_peg_1358).
Subsystem: Phenylalanine metabolism

- O2 + L-Phenylalanine + Tetrahydrobiopterin -> H2O + L-Tyrosine + 6,7-Dihydrobiopterin in the cytosol. L-Phenylalanine,tetrahydrobiopterin:oxygen oxidoreductase (4-hydroxylating) Phenylalanine, tyrosine and tryptophan biosynthesis EC:1.14.16.1, encoded by SEED_fig_6666666_289154_peg_3450.
Subsystem: Homogentisate Pathway

- ATP + Diphosphate -> ADP + Inorganic triphosphate in the cytosol. Polyphosphate kinase, encoded by SEED_fig_6666666_289154_peg_107 or SEED_fig_6666666_289154_peg_3157.
- ATP + Phosphate -> ADP + Diphosphate in the cytosol. Polyphosphate kinase, encoded by SEED_fig_6666666_289154_peg_107 or SEED_fig_6666666_289154_peg_3157.
Subsystem: Respiration

- ATP + D-Ribulose 5-phosphate -> ADP + H+ + D-Ribulose 1,5-bisphosphate in the cytosol. Phosphoribulokinase (EC 2.7.1.19), encoded by SEED_fig_6666666_289154_peg_226.
Subsystem: Calvin cycle/Pentose phosphate pathway

- O2 + Pyridoxine -> Hydrogen peroxide + Pyridoxal in the cytosol. Pyridoxine oxidase (EC 1.4.3.5), encoded by SEED_fig_6666666_289154_peg_1682 or SEED_fig_6666666_289154_peg_2876.
Subsystem: Vitamin B6 metabolism

- H2O + Raffinose -> D-Fructose + Melibiose in the periplasm. Raffinose hydrolase (EC 3.2.1.26), no gene assigned.
Subsystem: Alternate Carbon source

- O2 + D-Ribulose 1,5-bisphosphate -> 2-Phosphoglycolate + 3-Phospho-D-glycerate + 2 H+ in the cytosol. Ribulose-bisphosphate carboxylase (EC 4.1.1.39), no gene assigned.
Subsystem: Carbon fixation

- Phosphoenolpyruvate [cytosol] + D-Sorbitol [extracellular space] -> Pyruvate [cytosol] + D-Sorbitol 6-phosphate [cytosol]. D-sorbitol transport via PEP:Pyr PTS, encoded by SEED_fig_6666666_289154_peg_2959.
Subsystem: PEP-dependent transporter

- H+ + NADPH + Succinyl-CoA <-> CoA + NADP+ + Succinic semialdehyde in the cytosol. Succinyl-coA reductase (NADPH) (EC 1.2.1.76), encoded by SEED_fig_6666666_289154_peg_2633.
Subsystem: Oxidoreduction of electron transfer metabolites

- Hydrogen peroxide + Reduced thioredoxin -> 2 H2O + Oxidized thioredoxin in the cytosol. Hydrogen peroxide reductase (thioredoxin) (EC 1.11.1.16), encoded by SEED_fig_6666666_289154_peg_1753 or SEED_fig_6666666_289154_peg_2085 or (SEED_fig_6666666_289154_peg_1753 and SEED_fig_6666666_289154_peg_2403).
Subsystem: Cofactor and Prosthetic Group Metabolism

- 2-Oxoglutarate + L-Tryptophan <-> L-Glutamate + Indolepyruvate in the cytosol. Tryptophan transaminase (EC 2.6.1.27), encoded by SEED_fig_6666666_289154_peg_1720.
Subsystem: Tryptophan metabolism

- 2 H2O + O2 + Urate -> Allantoin + CO2 + Hydrogen peroxide in the cytosol. Uricase (EC 1.7.3.3), encoded by SEED_fig_6666666_289154_peg_530 or SEED_fig_6666666_289154_peg_531.
Subsystem: Nucleotides and nucleic acids